A KEGG organism pathway
Organism: Sphingopyxis sp. OPL5 (Prokaryotes > Bacteria > Alphaproteobacteria > Sphingopyxis)
Derived from the reference map by orthology, which does not show that the pathway is active here.
Only part of this genome's gene assignments is listed here.

Reaction sequence 1:
Step 1: UMP <=> UDP. ATP + UMP <=> ADP + UDP (R00158, EC 2.7.4.22). Catalysed by uridylate kinase: EEB18_016840.
Step 2: UDP <=> UTP. ATP + UDP <=> ADP + UTP (R00156, EC 2.7.4.6). Catalysed by nucleoside-diphosphate kinase: ndk (EEB18_003775).
Step 3: UTP => CTP. ATP + UTP + Ammonia <=> ADP + Orthophosphate + CTP (R00571, EC 6.3.4.2). Catalysed by CTP synthase: EEB18_020945. Alternatively: ATP + UTP + L-Glutamine + H2O <=> ADP + Orthophosphate + CTP + L-Glutamate (R00573, EC 6.3.4.2). Catalysed by CTP synthase: EEB18_020945.
Step 4: CTP <=> CDP. ATP + CDP <=> ADP + CTP (R00570, EC 2.7.4.6). Catalysed by nucleoside-diphosphate kinase: ndk.

Reaction sequence 2 (genes listed for only part of it):
Step 1: UDP => dUDP. Reaction R02018.
Step 2: dUDP <=> dUTP. ATP + dUDP <=> ADP + dUTP (R02331, EC 2.7.4.6). Catalysed by nucleoside-diphosphate kinase: ndk.
Step 3: dUTP => dUMP. dUTP + H2O <=> dUMP + Diphosphate (R02100, EC 3.6.1.23). Catalysed by dUTP diphosphatase: dut (EEB18_009235).
Step 4: dUMP => dTMP. dUMP + 5,10-Methylenetetrahydrofolate <=> Dihydrofolate + dTMP (R02101, EC 2.1.1.45). Catalysed by thymidylate synthase: thyA (EEB18_018070).
Step 5: dTMP => dTDP. ATP + dTMP <=> ADP + dTDP (R02094, EC 2.7.4.9). Catalysed by dTMP kinase: tmk (EEB18_018640).
Step 6: dTDP <=> dTTP. ATP + dTDP <=> ADP + dTTP (R02093, EC 2.7.4.6). Catalysed by nucleoside-diphosphate kinase: ndk.

Further reactions:
  L-Glutamine => Carbamoyl phosphate. 2 ATP + L-Glutamine + HCO3- + H2O <=> 2 ADP + Orthophosphate + L-Glutamate + Carbamoyl phosphate (R00575, EC 6.3.5.5). Catalysed by carbamoyl-phosphate synthase large subunit: carB (EEB18_016125); carbamoyl-phosphate synthase small subunit: carA (EEB18_016110).
  Carbamoyl phosphate => N-Carbamoyl-L-aspartate. Carbamoyl phosphate + L-Aspartate <=> Orthophosphate + N-Carbamoyl-L-aspartate (R01397, EC 2.1.3.2). Catalysed by aspartate carbamoyltransferase catalytic subunit: EEB18_003130.
  N-Carbamoyl-L-aspartate <=> (S)-Dihydroorotate. (S)-Dihydroorotate + H2O <=> N-Carbamoyl-L-aspartate (R01993, EC 3.5.2.3). Catalysed by dihydroorotase: EEB18_021910, pyrC (EEB18_022430).
  Orotidine 5'-phosphate => UMP. Orotidine 5'-phosphate <=> UMP + CO2 (R00965, EC 4.1.1.23). Catalysed by orotidine-5'-phosphate decarboxylase: pyrF (EEB18_019350).
  Uracil => (Z)-3-Ureidoacrylate peracid. Uracil + Reduced FMN + Oxygen <=> (Z)-3-Ureidoacrylate peracid + FMN (R09936, EC 1.14.99.46). Catalysed by pyrimidine oxygenase: rutA (EEB18_012820).
  (Z)-3-Ureidoacrylate peracid => (Z)-3-Peroxyaminoacrylate. (Z)-3-Ureidoacrylate peracid + H2O <=> (Z)-3-Peroxyaminoacrylate + Carbamate (R09947, EC 3.5.1.110). Catalysed by ureidoacrylate peracid hydrolase: rutB (EEB18_012805).
  Aminoacrylate => 3-Oxopropanoate. Aminoacrylate + H2O <=> 3-Oxopropanoate + Ammonia (R09983, EC 3.5.1.-). Catalysed by aminoacrylate hydrolase: rutD (EEB18_012815).
  UMP => Uridine. UMP + H2O <=> Uridine + Orthophosphate (R00963, EC 3.1.3.5). Catalysed by 5'/3'-nucleotidase: surE (EEB18_004590).
  dUMP => dUDP. ATP + dUMP <=> ADP + dUDP (R02098, EC 2.7.4.9). Catalysed by dTMP kinase: tmk.
  dUMP => Deoxyuridine. dUMP + H2O <=> Deoxyuridine + Orthophosphate (R02102, EC 3.1.3.5). Catalysed by 5'/3'-nucleotidase: surE.
  dTMP => Thymidine. dTMP + H2O <=> Thymidine + Orthophosphate (R01569, EC 3.1.3.5). Catalysed by 5'/3'-nucleotidase: surE.
  dTTP => dTMP. dTTP + H2O <=> dTMP + Diphosphate (R11323, EC 3.6.1.9). Catalysed by nucleoside triphosphate diphosphatase: mazG (EEB18_018610).
  Ureidoacrylate => Aminoacrylate + Carbamate. Ureidoacrylate + H2O <=> Aminoacrylate + Carbamate (R09980, EC 3.5.1.110). Catalysed by ureidoacrylate peracid hydrolase: rutB.
  UTP => UMP. UTP + H2O <=> UMP + Diphosphate (R00662, EC 3.6.1.9). Catalysed by nucleoside triphosphate diphosphatase: mazG.
  CTP => CMP. CTP + H2O <=> CMP + Diphosphate (R00515, EC 3.6.1.9). Catalysed by nucleoside triphosphate diphosphatase: mazG.
  CMP => Cytidine. CMP + H2O <=> Cytidine + Orthophosphate (R00511, EC 3.1.3.5). Catalysed by 5'/3'-nucleotidase: surE.
  dCDP <=> dCTP. ATP + dCDP <=> ADP + dCTP (R02326, EC 2.7.4.6). Catalysed by nucleoside-diphosphate kinase: ndk.
  dCMP => Deoxycytidine. dCMP + H2O <=> Deoxycytidine + Orthophosphate (R01664, EC 3.1.3.5). Catalysed by 5'/3'-nucleotidase: surE.
  2'-Deoxy-5-hydroxymethylcytidine-5'-diphosphate => 2'-Deoxy-5-hydroxymethylcytidine-5'-triphosphate. 2'-Deoxy-5-hydroxymethylcytidine-5'-diphosphate + ATP <=> 2'-Deoxy-5-hydroxymethylcytidine-5'-triphosphate + ADP (R00139, EC 2.7.4.6). Catalysed by nucleoside-diphosphate kinase: ndk.
  3'-UMP => Uridine. 3'-UMP + H2O <=> Uridine + Orthophosphate (R01877, EC 3.1.3.6). Catalysed by 5'/3'-nucleotidase: surE.
  3'-CMP => Cytidine. 3'-CMP + H2O <=> Cytidine + Orthophosphate (R02370, EC 3.1.3.6). Catalysed by 5'/3'-nucleotidase: surE.

This pathway is Pyrimidine metabolism - Sphingopyxis sp. OPL5.
KEGG pathway spog00240
Class: Metabolism > Nucleotide metabolism

Modules complete in this genome:
  Pyrimidine ribonucleotide biosynthesis, UMP => UDP/UTP,CDP/CTP (M00052)
  Pyrimidine deoxyribonucleotide biosynthesis, UDP => dTTP (M00938)
